A KEGG organism pathway
Organism: Streptomyces alboniger (Prokaryotes > Bacteria > Actinomycetota > Streptomyces)
The steps and any description are KEGG's general ones. This genome's genes are matched to them by orthology.

## Reaction sequence 1
(1) Pyruvate => (S)-2-Acetolactate. (S)-2-Acetolactate + CO2 <=> 2 Pyruvate (R00226, EC 2.2.1.6). Catalysed by acetolactate synthase I/II/III large subunit: CP975_02590, CP975_06670, CP975_12425, CP975_25310; acetolactate synthase I/III small subunit: ilvN (CP975_25315).
(2) (S)-2-Acetolactate <=> 3-Hydroxy-3-methyl-2-oxobutanoic acid (R05071, EC 1.1.1.86). Catalysed by ketol-acid reductoisomerase: ilvC (CP975_25320).
(3) 3-Hydroxy-3-methyl-2-oxobutanoic acid => (R)-2,3-Dihydroxy-3-methylbutanoate. (R)-2,3-Dihydroxy-3-methylbutanoate + NADP+ <=> 3-Hydroxy-3-methyl-2-oxobutanoic acid + NADPH + H+ (R04440, EC 1.1.1.86). Catalysed by ketol-acid reductoisomerase: ilvC.
- Alternative to steps 2-3: (S)-2-Acetolactate => (R)-2,3-Dihydroxy-3-methylbutanoate. (R)-2,3-Dihydroxy-3-methylbutanoate + NADP+ <=> (S)-2-Acetolactate + NADPH + H+ (R04439, EC 1.1.1.86). Catalysed by ketol-acid reductoisomerase: ilvC.
(4) (R)-2,3-Dihydroxy-3-methylbutanoate => 3-Methyl-2-oxobutanoic acid. (R)-2,3-Dihydroxy-3-methylbutanoate <=> 3-Methyl-2-oxobutanoic acid + H2O (R04441, EC 4.2.1.9). Catalysed by dihydroxy-acid dehydratase: CP975_19935.
(5) 3-Methyl-2-oxobutanoic acid <=> L-Valine. L-Valine + 2-Oxoglutarate <=> 3-Methyl-2-oxobutanoic acid + L-Glutamate (R01214, EC 2.6.1.42). Catalysed by branched-chain amino acid aminotransferase: CP975_05830, CP975_25405.
(6) New starting compound: 2-Oxobutanoate => (S)-2-Aceto-2-hydroxybutanoate. Pyruvate + 2-Oxobutanoate <=> (S)-2-Aceto-2-hydroxybutanoate + CO2 (R08648, EC 2.2.1.6). Catalysed by acetolactate synthase I/II/III large subunit: CP975_02590, CP975_06670, CP975_12425, CP975_25310; acetolactate synthase I/III small subunit: ilvN.
(7) (S)-2-Aceto-2-hydroxybutanoate <=> (R)-3-Hydroxy-3-methyl-2-oxopentanoate (R05069, EC 1.1.1.86). Catalysed by ketol-acid reductoisomerase: ilvC.
(8) (R)-3-Hydroxy-3-methyl-2-oxopentanoate => (R)-2,3-Dihydroxy-3-methylpentanoate. (R)-2,3-Dihydroxy-3-methylpentanoate + NADP+ <=> (R)-3-Hydroxy-3-methyl-2-oxopentanoate + NADPH + H+ (R05068, EC 1.1.1.86). Catalysed by ketol-acid reductoisomerase: ilvC.
(9) (R)-2,3-Dihydroxy-3-methylpentanoate => (S)-3-Methyl-2-oxopentanoic acid. (R)-2,3-Dihydroxy-3-methylpentanoate <=> (S)-3-Methyl-2-oxopentanoic acid + H2O (R05070, EC 4.2.1.9). Catalysed by dihydroxy-acid dehydratase: CP975_19935.
(10) (S)-3-Methyl-2-oxopentanoic acid <=> L-Isoleucine. L-Isoleucine + 2-Oxoglutarate <=> (S)-3-Methyl-2-oxopentanoic acid + L-Glutamate (R02199, EC 2.6.1.42). Catalysed by branched-chain amino acid aminotransferase: CP975_05830, CP975_25405.

## Reaction sequence 2
(1) L-Aspartate => 4-Phospho-L-aspartate. ATP + L-Aspartate <=> ADP + 4-Phospho-L-aspartate (R00480, EC 2.7.2.4). Catalysed by aspartate kinase: CP975_18725.
(2) 4-Phospho-L-aspartate => L-Aspartate 4-semialdehyde. L-Aspartate 4-semialdehyde + Orthophosphate + NADP+ <=> 4-Phospho-L-aspartate + NADPH + H+ (R02291, EC 1.2.1.11). Catalysed by aspartate-semialdehyde dehydrogenase: CP975_12025, CP975_18730.
(3) L-Aspartate 4-semialdehyde => (2S,4S)-4-Hydroxy-2,3,4,5-tetrahydrodipicolinate. L-Aspartate 4-semialdehyde + Pyruvate <=> (2S,4S)-4-Hydroxy-2,3,4,5-tetrahydrodipicolinate + H2O (R10147, EC 4.3.3.7). Catalysed by 4-hydroxy-tetrahydrodipicolinate synthase: CP975_11375, dapA (CP975_26460), CP975_31410.
(4) (2S,4S)-4-Hydroxy-2,3,4,5-tetrahydrodipicolinate => 2,3,4,5-Tetrahydrodipicolinate. 2,3,4,5-Tetrahydrodipicolinate + NAD+ + H2O <=> (2S,4S)-4-Hydroxy-2,3,4,5-tetrahydrodipicolinate + NADH + H+ (R04198, EC 1.17.1.8). Catalysed by 4-hydroxy-tetrahydrodipicolinate reductase: CP975_26435. Alternatively: 2,3,4,5-Tetrahydrodipicolinate + NADP+ + H2O <=> (2S,4S)-4-Hydroxy-2,3,4,5-tetrahydrodipicolinate + NADPH + H+ (R04199, EC 1.17.1.8). Catalysed by 4-hydroxy-tetrahydrodipicolinate reductase: CP975_26435.
(5) 2,3,4,5-Tetrahydrodipicolinate => N-Succinyl-2-L-amino-6-oxoheptanedioate. Succinyl-CoA + 2,3,4,5-Tetrahydrodipicolinate + H2O <=> CoA + N-Succinyl-2-L-amino-6-oxoheptanedioate (R04365, EC 2.3.1.117). Catalysed by 2,3,4,5-tetrahydropyridine-2,6-dicarboxylate N-succinyltransferase: dapD (CP975_08115).
(6) N-Succinyl-2-L-amino-6-oxoheptanedioate => N-Succinyl-LL-2,6-diaminoheptanedioate. N-Succinyl-LL-2,6-diaminoheptanedioate + 2-Oxoglutarate <=> N-Succinyl-2-L-amino-6-oxoheptanedioate + L-Glutamate (R04475, EC 2.6.1.17). Catalysed by acetylornithine/N-succinyldiaminopimelate aminotransferase: CP975_06010; N-succinyldiaminopimelate aminotransferase: CP975_00200, dapC (CP975_18525).
(7) N-Succinyl-LL-2,6-diaminoheptanedioate => LL-2,6-Diaminoheptanedioate. N-Succinyl-LL-2,6-diaminoheptanedioate + H2O <=> Succinate + LL-2,6-Diaminoheptanedioate (R02734, EC 3.5.1.18). Catalysed by succinyl-diaminopimelate desuccinylase: CP975_04355, CP975_23295.
(8) LL-2,6-Diaminoheptanedioate <=> meso-2,6-Diaminoheptanedioate (R02735, EC 5.1.1.7). Catalysed by diaminopimelate epimerase: CP975_26700, CP975_27465.
(9) meso-2,6-Diaminoheptanedioate => L-Lysine. meso-2,6-Diaminoheptanedioate <=> L-Lysine + CO2 (R00451, EC 4.1.1.20). Catalysed by diaminopimelate decarboxylase: lysA (CP975_01900), CP975_14080, lysA (CP975_24435), CP975_28160.

## Reaction sequence 3 (genes listed for only part of it)
(1) L-Aspartate => 4-Phospho-L-aspartate. Reaction R00480 (CP975_18725), as in step 1 of reaction sequence 2.
(2) 4-Phospho-L-aspartate => L-Aspartate 4-semialdehyde. Reaction R02291 (CP975_12025, CP975_18730), as in step 2 of reaction sequence 2.
(3) L-Aspartate 4-semialdehyde => L-Homoserine. L-Homoserine + NAD+ <=> L-Aspartate 4-semialdehyde + NADH + H+ (R01773, EC 1.1.1.3). Catalysed by homoserine dehydrogenase: CP975_24440. Alternatively: L-Homoserine + NADP+ <=> L-Aspartate 4-semialdehyde + NADPH + H+ (R01775, EC 1.1.1.3). Catalysed by homoserine dehydrogenase: CP975_24440.
(4) L-Homoserine => O-Succinyl-L-homoserine. Succinyl-CoA + L-Homoserine <=> CoA + O-Succinyl-L-homoserine (R01777, EC 2.3.1.46). Catalysed by homoserine O-acetyltransferase/O-succinyltransferase: CP975_27455.
(5) O-Succinyl-L-homoserine => L-Cystathionine. O-Succinyl-L-homoserine + L-Cysteine <=> L-Cystathionine + Succinate (R03260, EC 2.5.1.48). Catalysed by cystathionine gamma-synthase: CP975_22210.
(6) From the product of step 3: L-Homoserine => O-Phospho-L-homoserine. ATP + L-Homoserine <=> ADP + O-Phospho-L-homoserine (R01771, EC 2.7.1.39). Catalysed by homoserine kinase: CP975_24450.
(7) O-Phospho-L-homoserine => L-Cystathionine. Reaction R13363. No gene is listed for this step.
(8) L-Cystathionine => L-Homocysteine. L-Cystathionine + H2O <=> L-Homocysteine + Ammonia + Pyruvate (R01286, EC 4.4.1.13). Catalysed by cysteine-S-conjugate beta-lyase: CP975_33765.
(9) L-Homocysteine => L-Methionine. 5-Methyltetrahydrofolate + L-Homocysteine <=> Tetrahydrofolate + L-Methionine (R00946, EC 2.1.1.13). Catalysed by 5-methyltetrahydrofolate--homocysteine methyltransferase: metH (CP975_06470).

## Reaction sequence 4
(1) 5-Phospho-alpha-D-ribose 1-diphosphate => 1-(5-Phospho-D-ribosyl)-ATP. 1-(5-Phospho-D-ribosyl)-ATP + Diphosphate <=> ATP + 5-Phospho-alpha-D-ribose 1-diphosphate (R01071, EC 2.4.2.17). Catalysed by ATP phosphoribosyltransferase: CP975_05330.
(2) 1-(5-Phospho-D-ribosyl)-ATP => Phosphoribosyl-AMP. 1-(5-Phospho-D-ribosyl)-ATP + H2O <=> Phosphoribosyl-AMP + Diphosphate (R04035, EC 3.6.1.31). Catalysed by phosphoribosyl-ATP pyrophosphohydrolase: CP975_05335.
(3) Phosphoribosyl-AMP => 5-(5-Phospho-D-ribosylaminoformimino)-1-(5-phosphoribosyl)-imidazole-4-carboxamide. Phosphoribosyl-AMP + H2O <=> 5-(5-Phospho-D-ribosylaminoformimino)-1-(5-phosphoribosyl)-imidazole-4-carboxamide (R04037, EC 3.5.4.19). Catalysed by phosphoribosyl-AMP cyclohydrolase: hisI (CP975_08910).
(4) 5-(5-Phospho-D-ribosylaminoformimino)-1-(5-phosphoribosyl)-imidazole-4-carboxamide <=> N-(5'-Phospho-D-1'-ribulosylformimino)-5-amino-1-(5''-phospho-D-ribosyl)-4-imidazolecarboxamide (R04640, EC 5.3.1.16). Catalysed by phosphoribosyl isomerase A: priA (CP975_08930).
(5) N-(5'-Phospho-D-1'-ribulosylformimino)-5-amino-1-(5''-phospho-D-ribosyl)-4-imidazolecarboxamide => D-erythro-1-(Imidazol-4-yl)glycerol 3-phosphate. N-(5'-Phospho-D-1'-ribulosylformimino)-5-amino-1-(5''-phospho-D-ribosyl)-4-imidazolecarboxamide + L-Glutamine <=> D-erythro-1-(Imidazol-4-yl)glycerol 3-phosphate + 1-(5'-Phosphoribosyl)-5-amino-4-imidazolecarboxamide + L-Glutamate (R04558, EC 4.3.2.10). Catalysed by imidazole glycerol-phosphate synthase subunit HisF: hisF (CP975_08920); imidazole glycerol-phosphate synthase subunit HisH: hisH (CP975_08935).
(6) D-erythro-1-(Imidazol-4-yl)glycerol 3-phosphate => 3-(Imidazol-4-yl)-2-oxopropyl phosphate. D-erythro-1-(Imidazol-4-yl)glycerol 3-phosphate <=> 3-(Imidazol-4-yl)-2-oxopropyl phosphate + H2O (R03457, EC 4.2.1.19). Catalysed by imidazoleglycerol-phosphate dehydratase: hisB (CP975_08940).
(7) 3-(Imidazol-4-yl)-2-oxopropyl phosphate => L-Histidinol phosphate. L-Histidinol phosphate + 2-Oxoglutarate <=> 3-(Imidazol-4-yl)-2-oxopropyl phosphate + L-Glutamate (R03243, EC 2.6.1.9). Catalysed by histidinol-phosphate aminotransferase: CP975_07835, CP975_08945, hisC (CP975_17410).
(8) L-Histidinol phosphate => L-Histidinol. L-Histidinol phosphate + H2O <=> L-Histidinol + Orthophosphate (R03013, EC 3.1.3.15). Catalysed by histidinol-phosphatase: hisN (CP975_23720).
(9) L-Histidinol => L-Histidinal. L-Histidinol + NAD+ <=> L-Histidinal + NADH + H+ (R03012, EC 1.1.1.23). Catalysed by histidinol dehydrogenase: hisD (CP975_08950).
(10) L-Histidinal => L-Histidine. L-Histidinal + H2O + NAD+ <=> L-Histidine + NADH + H+ (R01163, EC 1.1.1.23). Catalysed by histidinol dehydrogenase: hisD.

## Reaction sequence 5
(1) Glycerone phosphate <=> D-Glyceraldehyde 3-phosphate. D-Glyceraldehyde 3-phosphate <=> Glycerone phosphate (R01015, EC 5.3.1.1). Catalysed by triosephosphate isomerase (TIM): CP975_08250.
(2) D-Glyceraldehyde 3-phosphate <=> 3-Phospho-D-glyceroyl phosphate. D-Glyceraldehyde 3-phosphate + Orthophosphate + NAD+ <=> 3-Phospho-D-glyceroyl phosphate + NADH + H+ (R01061, EC 1.2.1.12). Catalysed by glyceraldehyde 3-phosphate dehydrogenase (phosphorylating): gap (CP975_03000), gap (CP975_08260), CP975_31050.
(3) 3-Phospho-D-glyceroyl phosphate <=> 3-Phospho-D-glycerate. ATP + 3-Phospho-D-glycerate <=> ADP + 3-Phospho-D-glyceroyl phosphate (R01512, EC 2.7.2.3). Catalysed by phosphoglycerate kinase: pgk (CP975_08255).
(4) 3-Phospho-D-glycerate <=> 2-Phospho-D-glycerate. 2-Phospho-D-glycerate <=> 3-Phospho-D-glycerate (R01518, EC 5.4.2.11). Catalysed by 2,3-bisphosphoglycerate-dependent phosphoglycerate mutase: CP975_16175; 2,3-bisphosphoglycerate-dependent phosphoglycerate mutase: CP975_02245.
(5) 2-Phospho-D-glycerate <=> Phosphoenolpyruvate. 2-Phospho-D-glycerate <=> Phosphoenolpyruvate + H2O (R00658, EC 4.2.1.11). Catalysed by enolase 1/2/3: CP975_14245.
(6) Phosphoenolpyruvate => Pyruvate. ATP + Pyruvate <=> ADP + Phosphoenolpyruvate (R00200, EC 2.7.1.40). Catalysed by pyruvate kinase: pyk (CP975_08690), pyk (CP975_24810).

## Reaction sequence 6
(1) L-Glutamate => N-Acetyl-L-glutamate. Acetyl-CoA + L-Glutamate <=> CoA + N-Acetyl-L-glutamate (R00259, EC 2.3.1.1). Catalysed by amino-acid N-acetyltransferase: CP975_19805; glutamate N-acetyltransferase / amino-acid N-acetyltransferase: argJ (CP975_06020); N-acetylglutamate synthase: CP975_23270.
(2) N-Acetyl-L-glutamate => N-Acetyl-L-glutamate 5-phosphate. ATP + N-Acetyl-L-glutamate <=> ADP + N-Acetyl-L-glutamate 5-phosphate (R02649, EC 2.7.2.8). Catalysed by acetylglutamate kinase: argB (CP975_06015).
(3) N-Acetyl-L-glutamate 5-phosphate => N-Acetyl-L-glutamate 5-semialdehyde. N-Acetyl-L-glutamate 5-semialdehyde + Orthophosphate + NADP+ <=> N-Acetyl-L-glutamate 5-phosphate + NADPH + H+ (R03443, EC 1.2.1.38). Catalysed by N-acetyl-gamma-glutamyl-phosphate reductase: CP975_06025.
(4) N-Acetyl-L-glutamate 5-semialdehyde => N-Acetylornithine. N-Acetylornithine + 2-Oxoglutarate <=> N-Acetyl-L-glutamate 5-semialdehyde + L-Glutamate (R02283, EC 2.6.1.11). Catalysed by acetylornithine/N-succinyldiaminopimelate aminotransferase: CP975_06010.
(5) N-Acetylornithine => L-Ornithine. N-Acetylornithine + L-Glutamate <=> L-Ornithine + N-Acetyl-L-glutamate (R02282, EC 2.3.1.35). Catalysed by glutamate N-acetyltransferase / amino-acid N-acetyltransferase: argJ.

## Reaction sequence 7
(1) D-Fructose 6-phosphate + D-Glyceraldehyde 3-phosphate <=> D-Erythrose 4-phosphate + D-Xylulose 5-phosphate (R01067, EC 2.2.1.1). Catalysed by transketolase: CP975_08205, CP975_26085, CP975_30230, CP975_34105, CP975_34110.
(2) D-Erythrose 4-phosphate + D-Fructose 6-phosphate <=> Sedoheptulose 7-phosphate + D-Glyceraldehyde 3-phosphate. Sedoheptulose 7-phosphate + D-Glyceraldehyde 3-phosphate <=> D-Erythrose 4-phosphate + D-Fructose 6-phosphate (R08575, EC 2.2.1.2). Catalysed by transaldolase: tal (CP975_08210), tal (CP975_26090).
(3) Sedoheptulose 7-phosphate + D-Glyceraldehyde 3-phosphate <=> D-Ribose 5-phosphate + D-Xylulose 5-phosphate (R01641, EC 2.2.1.1). Catalysed by transketolase: CP975_08205, CP975_26085, CP975_30230, CP975_34105, CP975_34110.
(4) D-Xylulose 5-phosphate <=> D-Ribulose 5-phosphate. D-Ribulose 5-phosphate <=> D-Xylulose 5-phosphate (R01529, EC 5.1.3.1). Catalysed by ribulose-phosphate 3-epimerase: rpe (CP975_05445).
(5) D-Ribulose 5-phosphate <=> D-Ribose 5-phosphate. D-Ribose 5-phosphate <=> D-Ribulose 5-phosphate (R01056, EC 5.3.1.6). Catalysed by ribose 5-phosphate isomerase B: CP975_11950.

## Reaction sequence 8
(1) 3-Phospho-D-glycerate <=> 3-Phosphonooxypyruvate. 3-Phospho-D-glycerate + NAD+ <=> 3-Phosphonooxypyruvate + NADH + H+ (R01513, EC 1.1.1.95). Catalysed by D-3-phosphoglycerate dehydrogenase / 2-oxoglutarate reductase: CP975_25325.
(2) 3-Phosphonooxypyruvate <=> O-Phospho-L-serine. O-Phospho-L-serine + 2-Oxoglutarate <=> 3-Phosphonooxypyruvate + L-Glutamate (R04173, EC 2.6.1.52). Catalysed by phosphoserine aminotransferase: serC (CP975_15445).
(3) O-Phospho-L-serine => L-Serine. O-Phospho-L-serine + H2O <=> L-Serine + Orthophosphate (R00582, EC 3.1.3.3). Catalysed by phosphoserine phosphatase: serB (CP975_07545), CP975_17480.

## Reaction sequence 9
(1) Oxaloacetate + Acetyl-CoA => Citrate. Citrate + CoA <=> Acetyl-CoA + H2O + Oxaloacetate (R00351, EC 2.3.3.1). Catalysed by citrate synthase: CP975_11000, CP975_12340, CP975_15360, CP975_26910, CP975_26915.
(2) Citrate => Isocitrate. Citrate <=> cis-Aconitate + H2O (R01325, EC 4.2.1.3). Catalysed by aconitate hydratase A / 2-methylisocitrate dehydratase: acnA (CP975_10995), acnA (CP975_27845). Then: Isocitrate <=> cis-Aconitate + H2O (R01900, EC 4.2.1.3). Catalysed by aconitate hydratase A / 2-methylisocitrate dehydratase: acnA. Alternatively: Citrate <=> Isocitrate (R01324, EC 4.2.1.3). Catalysed by aconitate hydratase A / 2-methylisocitrate dehydratase: acnA.
(3) Isocitrate => 2-Oxoglutarate. Isocitrate + NADP+ <=> Oxalosuccinate + NADPH + H+ (R01899, EC 1.1.1.42). Catalysed by isocitrate dehydrogenase: CP975_06055. Then: Oxalosuccinate <=> 2-Oxoglutarate + CO2 (R00268, EC 1.1.1.42). Catalysed by isocitrate dehydrogenase: CP975_06055. Alternatively: Isocitrate + NADP+ <=> 2-Oxoglutarate + CO2 + NADPH + H+ (R00267, EC 1.1.1.42). Catalysed by isocitrate dehydrogenase: CP975_06055.

## Reaction sequence 10
(1) L-Glutamate => L-Glutamyl 5-phosphate. ATP + L-Glutamate <=> ADP + L-Glutamyl 5-phosphate (R00239, EC 2.7.2.11). Catalysed by glutamate 5-kinase: CP975_11730.
(2) L-Glutamyl 5-phosphate => L-Glutamate 5-semialdehyde. L-Glutamate 5-semialdehyde + Orthophosphate + NADP+ <=> L-Glutamyl 5-phosphate + NADPH + H+ (R03313, EC 1.2.1.41). Catalysed by glutamate-5-semialdehyde dehydrogenase: CP975_11720.
(3) L-Glutamate 5-semialdehyde => (S)-1-Pyrroline-5-carboxylate. L-Glutamate 5-semialdehyde <=> (S)-1-Pyrroline-5-carboxylate + H2O (R03314). Non-enzymatic.
(4) (S)-1-Pyrroline-5-carboxylate => L-Proline. L-Proline + NADP+ <=> (S)-1-Pyrroline-5-carboxylate + NADPH + H+ (R01251, EC 1.5.1.2). Catalysed by pyrroline-5-carboxylate reductase: proC (CP975_19965).

## Reaction sequence 11
(1) Carbamoyl phosphate + L-Ornithine => L-Citrulline. Carbamoyl phosphate + L-Ornithine <=> Orthophosphate + L-Citrulline (R01398, EC 2.1.3.3). Catalysed by ornithine carbamoyltransferase: CP975_00760, CP975_00905, argF (CP975_22840).
(2) L-Citrulline + L-Aspartate => N-(L-Arginino)succinate. ATP + L-Citrulline + L-Aspartate <=> AMP + Diphosphate + N-(L-Arginino)succinate (R01954, EC 6.3.4.5). Catalysed by argininosuccinate synthase: CP975_32580.
(3) N-(L-Arginino)succinate => L-Arginine + Fumarate. N-(L-Arginino)succinate <=> Fumarate + L-Arginine (R01086, EC 4.3.2.1). Catalysed by argininosuccinate lyase: argH (CP975_05990).

## Reaction sequence 12
(1) L-Serine + L-Homocysteine => L-Cystathionine. L-Serine + L-Homocysteine <=> L-Cystathionine + H2O (R01290, EC 4.2.1.22). Catalysed by cystathionine beta-synthase: CP975_14145, CP975_28155.
(2) L-Cystathionine => L-Cysteine. L-Cystathionine + H2O <=> L-Cysteine + Ammonia + 2-Oxobutanoate (R01001, EC 4.4.1.1). Catalysed by cystathionine gamma-lyase: CP975_17465.

## Reaction sequence 13 (genes listed for only part of it)
(1) Phosphoenolpyruvate + D-Erythrose 4-phosphate => 2-Dehydro-3-deoxy-D-arabino-heptonate 7-phosphate. Phosphoenolpyruvate + D-Erythrose 4-phosphate + H2O <=> 2-Dehydro-3-deoxy-D-arabino-heptonate 7-phosphate + Orthophosphate (R01826, EC 2.5.1.54). Catalysed by 3-deoxy-7-phosphoheptulonate synthase: CP975_09285, CP975_27220, CP975_33945, CP975_34400; 3-deoxy-7-phosphoheptulonate synthase: aroF (CP975_31830).
(2) 2-Dehydro-3-deoxy-D-arabino-heptonate 7-phosphate => 3-Dehydroquinate. 2-Dehydro-3-deoxy-D-arabino-heptonate 7-phosphate <=> 3-Dehydroquinate + Orthophosphate (R03083, EC 4.2.3.4). Catalysed by 3-dehydroquinate synthase: CP975_05560.
(3) 3-Dehydroquinate => 3-Dehydroshikimate. 3-Dehydroquinate <=> 3-Dehydroshikimate + H2O (R03084, EC 4.2.1.10). Catalysed by 3-dehydroquinate dehydratase II: aroQ (CP975_08335).
(4) 3-Dehydroshikimate => Shikimate. Reaction R02413. No gene is listed for this step.
(5) Shikimate => Shikimate 3-phosphate. ATP + Shikimate <=> ADP + Shikimate 3-phosphate (R02412, EC 2.7.1.71). Catalysed by shikimate kinase: CP975_05565.
(6) Shikimate 3-phosphate => 5-O-(1-Carboxyvinyl)-3-phosphoshikimate. Phosphoenolpyruvate + Shikimate 3-phosphate <=> Orthophosphate + 5-O-(1-Carboxyvinyl)-3-phosphoshikimate (R03460, EC 2.5.1.19). Catalysed by 3-phosphoshikimate 1-carboxyvinyltransferase: aroA (CP975_07115), aroA (CP975_23740).
(7) 5-O-(1-Carboxyvinyl)-3-phosphoshikimate => Chorismate. 5-O-(1-Carboxyvinyl)-3-phosphoshikimate <=> Chorismate + Orthophosphate (R01714, EC 4.2.3.5). Catalysed by chorismate synthase: aroC (CP975_05570).

## Reaction sequence 14
(1) Chorismate => Anthranilate. Chorismate + Ammonia <=> Anthranilate + Pyruvate + H2O (R00985, EC 4.1.3.27). Catalysed by anthranilate synthase component I: CP975_08905. Alternatively: Chorismate + L-Glutamine <=> Anthranilate + Pyruvate + L-Glutamate (R00986, EC 4.1.3.27). Catalysed by anthranilate synthase component I: CP975_08905.
(2) Anthranilate => N-(5-Phospho-D-ribosyl)anthranilate. N-(5-Phospho-D-ribosyl)anthranilate + Diphosphate <=> Anthranilate + 5-Phospho-alpha-D-ribose 1-diphosphate (R01073, EC 2.4.2.18). Catalysed by anthranilate phosphoribosyltransferase: trpD (CP975_09430).
(3) N-(5-Phospho-D-ribosyl)anthranilate <=> 1-(2-Carboxyphenylamino)-1-deoxy-D-ribulose 5-phosphate (R03509, EC 5.3.1.24). Catalysed by phosphoribosyl isomerase A: priA.
(4) 1-(2-Carboxyphenylamino)-1-deoxy-D-ribulose 5-phosphate => Indoleglycerol phosphate. 1-(2-Carboxyphenylamino)-1-deoxy-D-ribulose 5-phosphate <=> Indoleglycerol phosphate + CO2 + H2O (R03508, EC 4.1.1.48). Catalysed by indole-3-glycerol phosphate synthase: trpC (CP975_08885).
(5) Indoleglycerol phosphate => L-Tryptophan. L-Serine + Indoleglycerol phosphate <=> L-Tryptophan + D-Glyceraldehyde 3-phosphate + H2O (R02722, EC 4.2.1.20). Catalysed by tryptophan synthase alpha chain: CP975_08875; tryptophan synthase beta chain: trpB (CP975_08880).

## Reaction sequence 15 (genes listed for only part of it)
(1) L-2-Aminoadipate => LysW-gamma-L-alpha-aminoadipate. L-2-Aminoadipate + alpha-Aminoadipate carrier protein LysW + ATP <=> LysW-gamma-L-alpha-aminoadipate + ADP + Orthophosphate (R09775, EC 6.3.2.43). Catalysed by [lysine-biosynthesis-protein LysW]---L-2-aminoadipate ligase: CP975_34120.
(2) LysW-gamma-L-alpha-aminoadipate => LysW-gamma-L-alpha-aminoadipyl 6-phosphate. LysW-gamma-L-alpha-aminoadipate + ATP <=> LysW-gamma-L-alpha-aminoadipyl 6-phosphate + ADP (R09776, EC 2.7.2.17). Catalysed by [amino group carrier protein]-L-2-aminoadipate/L-glutamate 6-kinase: CP975_34090.
(3) LysW-gamma-L-alpha-aminoadipyl 6-phosphate => LysW-gamma-L-alpha-aminoadipate 6-semialdehyde. LysW-gamma-L-alpha-aminoadipyl 6-phosphate + NADPH + H+ <=> LysW-gamma-L-alpha-aminoadipate 6-semialdehyde + NADP+ + Orthophosphate (R09777, EC 1.2.1.103). Catalysed by [amino group carrier protein]-6-phospho-L-2-aminoadipate/5-phospho-L-glutamate reductase: argC (CP975_34095).
(4) LysW-gamma-L-alpha-aminoadipate 6-semialdehyde => LysW-gamma-L-lysine. Reaction R09778. No gene is listed for this step.
(5) LysW-gamma-L-lysine => L-Lysine. LysW-gamma-L-lysine + H2O <=> L-Lysine + alpha-Aminoadipate carrier protein LysW (R09779, EC 3.5.1.130). Catalysed by [amino group carrier protein]-lysine/ornithine hydrolase: CP975_34125.

## Reaction sequence 16
(1) Chorismate <=> Prephenate (R01715, EC 5.4.99.5). Catalysed by chorismate mutase: CP975_08735; chorismate mutase: CP975_21380; chorismate mutase: aroH (CP975_07305).
(2) Prephenate => Phenylpyruvate. Prephenate <=> Phenylpyruvate + H2O + CO2 (R01373, EC 4.2.1.51, 4.2.1.91). Catalysed by cyclohexadienyl dehydratase: CP975_04425; prephenate dehydratase: pheA (CP975_17315).
(3) Phenylpyruvate => L-Phenylalanine. L-Phenylalanine + 2-Oxoglutarate <=> Phenylpyruvate + L-Glutamate (R00694, EC 2.6.1.1, 2.6.1.9). Catalysed by aspartate aminotransferase: CP975_03140, CP975_20905; histidinol-phosphate aminotransferase: CP975_07835, CP975_08945, hisC.

## Reaction sequence 17
(1) Chorismate => Prephenate. Reaction R01715 (CP975_08735, CP975_21380, aroH), as in step 1 of reaction sequence 16.
(2) Prephenate => 3-(4-Hydroxyphenyl)pyruvate. Prephenate + NAD+ <=> 3-(4-Hydroxyphenyl)pyruvate + CO2 + NADH + H+ (R01728, EC 1.3.1.12). Catalysed by prephenate dehydrogenase: CP975_07300, CP975_31970.
(3) 3-(4-Hydroxyphenyl)pyruvate => L-Tyrosine. L-Tyrosine + 2-Oxoglutarate <=> 3-(4-Hydroxyphenyl)pyruvate + L-Glutamate (R00734, EC 2.6.1.1, 2.6.1.9). Catalysed by aspartate aminotransferase: CP975_03140, CP975_20905; histidinol-phosphate aminotransferase: CP975_07835, CP975_08945, hisC.

## Reaction sequence 18 (genes listed for only part of it)
(1) L-Glutamate => LysW-L-glutamate. Reaction R10929. No gene is listed for this step.
(2) LysW-L-glutamate => LysW-L-glutamyl 5-phosphate. LysW-L-glutamate + ATP <=> LysW-L-glutamyl 5-phosphate + ADP (R10930, EC 2.7.2.19). Catalysed by [amino group carrier protein]-L-2-aminoadipate/L-glutamate 6-kinase: CP975_34090.
(3) LysW-L-glutamyl 5-phosphate => LysW-L-glutamate 5-semialdehyde. LysW-L-glutamyl 5-phosphate + NADPH + H+ <=> LysW-L-glutamate 5-semialdehyde + NADP+ + Orthophosphate (R10931, EC 1.2.1.106). Catalysed by [amino group carrier protein]-6-phospho-L-2-aminoadipate/5-phospho-L-glutamate reductase: argC.
(4) LysW-L-glutamate 5-semialdehyde => LysW-L-ornithine. Reaction R10932. No gene is listed for this step.
(5) LysW-L-ornithine => L-Ornithine. LysW-L-ornithine + H2O <=> L-Ornithine + alpha-Aminoadipate carrier protein LysW (R10933, EC 3.5.1.132). Catalysed by [amino group carrier protein]-lysine/ornithine hydrolase: CP975_34125.

## Reaction sequence 19 (genes listed for only part of it)
(1) Pyruvate => (R)-2-Methylmalate. Reaction R07399. No gene is listed for this step.
(2) (R)-2-Methylmalate => 2-Methylmaleate. (R)-2-Methylmalate <=> 2-Methylmaleate + H2O (R03896, EC 4.2.1.35). Catalysed by 3-isopropylmalate/(R)-2-methylmalate dehydratase large subunit: leuC (CP975_25620); 3-isopropylmalate/(R)-2-methylmalate dehydratase small subunit: leuD (CP975_25625).
(3) 2-Methylmaleate => D-erythro-3-Methylmalate. 2-Methylmaleate + H2O <=> D-erythro-3-Methylmalate (R03898, EC 4.2.1.35). Catalysed by 3-isopropylmalate/(R)-2-methylmalate dehydratase large subunit: leuC; 3-isopropylmalate/(R)-2-methylmalate dehydratase small subunit: leuD.
(4) D-erythro-3-Methylmalate => 2-Oxobutanoate. 2-Oxobutanoate + CO2 + NADH + H+ <=> D-erythro-3-Methylmalate + NAD+ (R00994, EC 1.1.1.85). Catalysed by 3-isopropylmalate dehydrogenase: CP975_25400.

## Reaction sequence 20 (genes listed for only part of it)
(1) D-Ribulose 5-phosphate + Formaldehyde <=> D-arabino-Hex-3-ulose 6-phosphate. Reaction R05338. No gene is listed for this step.
(2) D-arabino-Hex-3-ulose 6-phosphate <=> D-Fructose 6-phosphate. Reaction R05339. No gene is listed for this step.
(3) D-Fructose 6-phosphate <=> D-Fructose 1,6-bisphosphate. ATP + D-Fructose 6-phosphate <=> ADP + D-Fructose 1,6-bisphosphate (R00756, EC 2.7.1.11). Catalysed by ATP-dependent phosphofructokinase / diphosphate-dependent phosphofructokinase: CP975_01640, CP975_09315, CP975_24825.
(4) D-Fructose 1,6-bisphosphate <=> D-Glyceraldehyde 3-phosphate. D-Fructose 1,6-bisphosphate <=> Glycerone phosphate + D-Glyceraldehyde 3-phosphate (R01068, EC 4.1.2.13). Catalysed by fructose-bisphosphate aldolase, class II: CP975_15895, CP975_18560.

## Further reactions
- L-Threonine => 2-Oxobutanoate. L-Threonine <=> 2-Oxobutanoate + Ammonia (R00996, EC 4.3.1.19). Catalysed by threonine dehydratase: CP975_22230.
- L-Methionine => S-Adenosyl-L-methionine. Orthophosphate + Diphosphate + S-Adenosyl-L-methionine <=> ATP + L-Methionine + H2O (R00177, EC 2.5.1.6). Catalysed by S-adenosylmethionine synthetase: CP975_05470.
- L-Arginine => L-Ornithine + Urea. L-Arginine + H2O <=> L-Ornithine + Urea (R00551, EC 3.5.3.1). Catalysed by arginase: CP975_27470.
- O-Phospho-L-homoserine => L-Threonine. O-Phospho-L-homoserine + H2O <=> L-Threonine + Orthophosphate (R01466, EC 4.2.3.1). Catalysed by threonine synthase: CP975_12285, CP975_15840, CP975_23035, CP975_24445, thrC (CP975_28885).
- L-Arogenate => L-Phenylalanine. L-Arogenate <=> L-Phenylalanine + H2O + CO2 (R00691, EC 4.2.1.51, 4.2.1.91). Catalysed by cyclohexadienyl dehydratase: CP975_04425; prephenate dehydratase: pheA.
- O-Acetyl-L-serine + Hydrogen sulfide => L-Cysteine. O-Acetyl-L-serine + Hydrogen sulfide <=> L-Cysteine + Acetate (R00897, EC 2.5.1.47). Catalysed by cysteine synthase: cysK (CP975_27460).
- D-Ribose 5-phosphate => 5-Phospho-alpha-D-ribose 1-diphosphate. ATP + D-Ribose 5-phosphate <=> AMP + 5-Phospho-alpha-D-ribose 1-diphosphate (R01049, EC 2.7.6.1). Catalysed by ribose-phosphate pyrophosphokinase: CP975_14375.
- L-Aspartate 4-semialdehyde => L-2,4-Diaminobutanoate. L-Glutamate + L-Aspartate 4-semialdehyde <=> 2-Oxoglutarate + L-2,4-Diaminobutanoate (R06977, EC 2.6.1.76). Catalysed by diaminobutyrate-2-oxoglutarate transaminase: ectB (CP975_07885), CP975_26730.
- 3-Methyl-2-oxobutanoic acid => alpha-Isopropylmalate. alpha-Isopropylmalate + CoA <=> Acetyl-CoA + 3-Methyl-2-oxobutanoic acid + H2O (R01213, EC 2.3.3.13). Catalysed by 2-isopropylmalate synthase: leuA (CP975_11400), CP975_25450, CP975_33840.
- alpha-Isopropylmalate => (2R,3S)-3-Isopropylmalate. (2R,3S)-3-Isopropylmalate <=> alpha-Isopropylmalate (R10170, EC 4.2.1.33). Catalysed by 3-isopropylmalate/(R)-2-methylmalate dehydratase large subunit: leuC; 3-isopropylmalate/(R)-2-methylmalate dehydratase small subunit: leuD.
- (2R,3S)-3-Isopropylmalate => 4-Methyl-2-oxopentanoate. (2R,3S)-3-Isopropylmalate + NAD+ <=> 4-Methyl-2-oxopentanoate + CO2 + NADH + H+ (R10052, EC 1.1.1.85). Catalysed by 3-isopropylmalate dehydrogenase: CP975_25400.
- L-Aspartate <=> Oxaloacetate. L-Aspartate + 2-Oxoglutarate <=> Oxaloacetate + L-Glutamate (R00355, EC 2.6.1.1). Catalysed by aspartate aminotransferase: CP975_03140, CP975_20905.
- L-Aspartate => L-Asparagine. ATP + L-Aspartate + L-Glutamine + H2O <=> AMP + Diphosphate + L-Asparagine + L-Glutamate (R00578, EC 6.3.5.4). Catalysed by asparagine synthase (glutamine-hydrolysing): CP975_00655, asnB (CP975_01575), CP975_02090, asnB (CP975_03345), asnB (CP975_33355), asnB (CP975_33925), CP975_34285.
- L-Glutamate => L-Glutamine. ATP + L-Glutamate + Ammonia <=> ADP + Orthophosphate + L-Glutamine (R00253, EC 6.3.1.2). Catalysed by glutamine synthetase: CP975_06220, glnA (CP975_09680), CP975_09740, CP975_09880.
- L-Glutamine => L-Glutamate. 2 L-Glutamate + NADP+ <=> L-Glutamine + 2-Oxoglutarate + NADPH + H+ (R00114, EC 1.4.1.13). Catalysed by glutamate synthase (NADPH) large chain: CP975_08820; glutamate synthase (NADPH) small chain: CP975_08440, CP975_08815.
- L-Threonine <=> Glycine. L-Threonine <=> Glycine + Acetaldehyde (R00751, EC 4.1.2.48). Catalysed by threonine aldolase: CP975_04190.
- Glycine <=> L-Serine. 5,10-Methylenetetrahydrofolate + Glycine + H2O <=> Tetrahydrofolate + L-Serine (R00945, EC 2.1.2.1). Catalysed by glycine hydroxymethyltransferase: CP975_21655, CP975_24490, CP975_25070.
- L-Serine => Pyruvate. L-Serine <=> Pyruvate + Ammonia (R00220, EC 4.3.1.17, 4.3.1.19). Catalysed by L-serine dehydratase: CP975_25065; threonine dehydratase: CP975_22230.
- 2-Oxoglutarate <=> L-Glutamate. L-Alanine + 2-Oxoglutarate <=> Pyruvate + L-Glutamate (R00258, EC 2.6.1.2). Catalysed by alanine-synthesizing transaminase: CP975_22330, CP975_29255.
- (S)-1-Pyrroline-5-carboxylate => L-Proline. L-Proline + NAD+ <=> (S)-1-Pyrroline-5-carboxylate + NADH + H+ (R01248, EC 1.5.1.2). Catalysed by pyrroline-5-carboxylate reductase: proC.
- O-Phospho-L-serine => L-Cysteine. O-Phospho-L-serine + Hydrogen sulfide <=> L-Cysteine + Orthophosphate (R07274, EC 2.5.1.47). Catalysed by cysteine synthase: cysK.
- L-Phenylalanine => L-Tyrosine. Tetrahydrobiopterin + L-Phenylalanine + Oxygen <=> Dihydrobiopterin + L-Tyrosine + H2O (R01795, EC 1.14.16.1). Catalysed by phenylalanine-4-hydroxylase: CP975_22800.
- L-Histidinol => L-Histidine. L-Histidinol + 2 NAD+ + H2O <=> L-Histidine + 2 NADH + 2 H+ (R01158, EC 1.1.1.23). Catalysed by histidinol dehydrogenase: hisD.
- L-Leucine <=> 4-Methyl-2-oxopentanoate. L-Leucine + 2-Oxoglutarate <=> 4-Methyl-2-oxopentanoate + L-Glutamate (R01090, EC 2.6.1.42). Catalysed by branched-chain amino acid aminotransferase: CP975_05830, CP975_25405.

The pathway described above: Biosynthesis of amino acids - Streptomyces alboniger
KEGG pathway salw01230
Class: Pathway map

This map presents a modular architecture of the biosynthesis pathways of twenty amino acids, which may be viewed as consisting of the core part and its extensions. The core part is the KEGG module for conversion of three-carbon compounds from glyceraldehyde-3P to pyruvate, together with the pathways around serine and glycine. This KEGG module is the most conserved one in the KEGG MODULE database and is found in almost all the completely sequenced genomes. The extensions are the pathways containing the reaction modules RM001, RM033, RM032, and RM002 for biosynthesis of branched-chain amino acids (left) and basic amino acids (bottom), and the pathways for biosynthesis of histidine and aromatic amino acids (top right). It is interesting to note that the so-called essential amino acids that cannot be synthesized in human and other organisms generally appear in these extensions. Furthermore, the bottom extension of basic amino acids appears to be most divergent containing multiple pathways for lysine biosynthesis and multiple gene sets for arginine biosynthesis.

## Modules complete in this genome
- Valine/isoleucine biosynthesis, pyruvate => valine / 2-oxobutanoate => isoleucine (M00019)
- Serine biosynthesis, glycerate-3P => serine (M00020)
- Histidine biosynthesis, PRPP => histidine (M00026)
- Ornithine biosynthesis, glutamate => ornithine (M00028)
- Ectoine biosynthesis, aspartate => ectoine (M00033)
- Cysteine biosynthesis, homocysteine + serine => cysteine (M00338)
- Citrate cycle, first carbon oxidation, oxaloacetate => 2-oxoglutarate (M00010)
- Glycolysis, core module involving three-carbon compounds (M00002)
- PRPP biosynthesis, ribose-5P => PRPP (M00005)
- Pentose phosphate pathway, non-oxidative phase, fructose-6P => ribose-5P (M00007)
- Proline biosynthesis, glutamate => proline (M00015)
- Lysine biosynthesis, succinyl-DAP pathway, aspartate => lysine (M00016)
- Methionine biosynthesis, aspartate => homoserine => methionine (M00017)
- Threonine biosynthesis, aspartate => homoserine => threonine (M00018)
- Isoleucine biosynthesis, threonine => 2-oxobutanoate => isoleucine (M00570)
- Leucine biosynthesis, 2-oxoisovalerate => 2-oxoisocaproate (M00432)
- Arginine biosynthesis, ornithine => arginine (M00844)
